Cardiolipin Biosynthesis CL(13:0/13:0/13:0/i-19:0) (SMP0225042)

Organism: Homo sapiens
Category: Metabolite Pathway / Metabolic

Description
Cardiolipin (CL) is an important component of the inner mitochondrial membrane where it constitutes about 20% of the total lipid composition. It is essential for the optimal function of numerous enzymes that are involved in mitochondrial energy metabolism (Wikipedia). Cardiolipin biosynthesis occurs mainly in the mitochondria, but there also exists an alternative synthesis route for CDP-diacylglycerol that takes place in the endoplasmic reticulum. This second route may supplement this pathway. All membrane-localized enzymes are coloured dark green in the image. First, dihydroxyacetone phosphate (or glycerone phosphate) from glycolysis is used by the cytosolic enzyme glycerol-3-phosphate dehydrogenase [NAD(+)] to synthesize sn-glycerol 3-phosphate. Second, the mitochondrial outer membrane enzyme glycerol-3-phosphate acyltransferase esterifies an acyl-group to the sn-1 position of sn-glycerol 3-phosphate to form 1-acyl-sn-glycerol 3-phosphate (lysophosphatidic acid or LPA). Third, the enzyme 1-acyl-sn-glycerol-3-phosphate acyltransferase converts LPA into phosphatidic acid (PA or 1,2-diacyl-sn-glycerol 3-phosphate) by esterifying an acyl-group to the sn-2 position of the glycerol backbone. PA is then transferred to the inner mitochondrial membrane to continue cardiolipin synthesis. Fourth, magnesium-dependent phosphatidate cytidylyltransferase catalyzes the conversion of PA into CDP-diacylglycerol. Fifth, CDP-diacylglycerol--glycerol-3-phosphate 3-phosphatidyltransferase synthesizes phosphatidylglycerophosphate (PGP). Sixth, phosphatidylglycerophosphatase and protein-tyrosine phosphatase dephosphorylates PGP to form phosphatidylglycerol (PG). Last, cardiolipin synthase catalyzes the synthesis of cardiolipin by transferring a phosphatidyl group from a second CDP-diacylglycerol to PG. It requires a divalent metal cation cofactor.

Reactions among these elements
1. Dihydroxyacetone phosphate + NADH => Glycerol 3-phosphate + NAD; catalysed by Glycerol-3-phosphate dehydrogenase [NAD(+)], cytoplasmic (GPD1)

Proteins
Glycerol-3-phosphate dehydrogenase [NAD(+)], cytoplasmic (GPD1, P21695); 1-Acyl-sn-glycerol-3-phosphate acyltransferase epsilon (AGPAT5, Q9NUQ2); Phosphatidate cytidylyltransferase 2 (CDS2, O95674); CDP-diacylglycerol--glycerol-3-phosphate 3-phosphatidyltransferase, mitochondrial (PGS1, Q32NB8); Phosphatidylglycerophosphatase and protein-tyrosine phosphatase 1 (PTPMT1, Q8WUK0); Cardiolipin synthase (CRLS1, Q9UJA2); Glycerol-3-phosphate acyltransferase

Genes in the diagram
GPAM

Metabolites
Coenzyme A; Cytidine monophosphate; Cytidine triphosphate; Dihydroxyacetone phosphate; Glycerol 3-phosphate; Hydrogen Ion; NAD; NADH; PG(16:0/16:0); Phosphate; Pyrophosphate; Tridecanoyl-CoA; Water

References
PMID 16678169, PMID 21173190, PMID 22409430, PMID 18238778, PMID 16460752, PMID 24549054, PMID 7772607, PMID 14702039, PMID 17974005